One subsystem of 457421.0 (lanl/friendlyNets), a genome-scale metabolic model of Clostridiales bacterium 1_7_47FAA: 9 reactions and 32 genes.
The model file names no subsystems; reactions are grouped by the subsystem or pathway that their identifiers have in BiGG, VMH, KEGG or MetaCyc, so a group may be only a fragment of its pathway.

1. (S)-methylmalonyl-CoA carboxy-lyase (propanoyl-CoA-forming), EC 4.1.1.41, 4.1.1.94, 7.2.4.3
   H+ + D-methylmalonyl-CoA -> CO2 + Propionyl-CoA  (cytosol)
   Genes: EEQ58477.1 or EEQ58480.1 or EEQ58476.1

2. propanoyl-CoA:formate C-propanoyltransferase, EC 2.3.1.-, 2.3.1.54
   CoA + 2-Oxobutyrate <-> Formate + Propionyl-CoA  (cytosol)
   Genes: EEQ57665.1 or EEQ58883.1 or EEQ58884.1

3. propanoyl-CoA:phosphate propanoyltransferase, EC 2.3.1.-, 2.3.1.222, 2.3.1.8
   Phosphate + Propionyl-CoA <-> Propionyl phosphate + CoA  (cytosol)
   Genes: EEQ57170.1 or EEQ61951.1

4. (2S,3R)-3-hydroxybutane-1,2,3-tricarboxylate pyruvate-lyase (succinate-forming), EC 4.1.3.30
   Methylisocitrate <-> Pyruvate + Succinate  (cytosol)
   Genes: EEQ62166.1

5. glycerone-phosphate phosphate-lyase (methylglyoxal-forming), EC 4.2.3.3
   Glycerone-phosphate -> 2-Oxopropanal + Phosphate  (cytosol)
   Genes: EEQ60859.1 or EEQ61880.1

6. aldose reductase (methylglyoxal), EC 1.1.1.-
   NADPH + H+ + 2-Oxopropanal <-> Acetol + NADP  (cytosol)
   Genes: EEQ57068.1 or EEQ57089.1 or EEQ59426.1 or EEQ60415.1 or EEQ58328.1

7. Propane-1,2-diol:NAD+ oxidoreductase, EC 1.1.1.77
   1,2-Propanediol + NAD <-> NADH + H+ + L-Lactaldehyde  (cytosol)
   Genes: EEQ59576.1

8. Propane-1,3-diol:NAD+ 1-oxidoreductase, EC 1.1.1.1, 1.1.1.202
   Propanal + NADH + H+ <-> Optal + NAD  (cytosol)
   Genes: EEQ58631.1 or EEQ62036.1 or EEQ60657.1 or EEQ61056.1 or EEQ56952.1 or EEQ60440.1 or EEQ56347.1 or EEQ60448.1 or EEQ59489.1 or EEQ58858.1 or EEQ60446.1 or EEQ62038.1

9. Acetoacetyl-CoA:acetate CoA-transferase, EC 2.8.3.-, 2.8.3.8
   Acetate + Acetoacetyl-CoA <-> Acetyl-CoA + Acetoacetate  (cytosol)
   Genes: EEQ62130.1 or EEQ57073.1 or EEQ60934.1

Subsystem: Propanoate metabolism